Benzoate degradation in Escherichia coli 2854350
Subsystem of AGORA2 Escherichia coli 2854350, a genome-scale metabolic model of Escherichia coli 2854350, version 2.01. It holds 3 reactions and 2 genes.

1. 3-oxoadipyl-CoA thiolase, EC 2.3.1.174
   CoA + 3-Oxoadipyl-CoA -> Acetyl-CoA + Succinyl-CoA  (cytosol)

2. 1,2-dihydrodihydroxybenzoate dehydrogenase, EC 1.3.1.25
   cis-1,2-dihydroxycyclohexa-3,5-diene-1-carboxylate + NAD+ -> Catechol + CO2 + H+ + NADH  (cytosol)
   Genes: WP_000347652.1

3. benzoylformate carboxy-lyase
   Benzoylformate + H+ <-> Benzaldehyde + CO2  (cytosol)
   Genes: EC2854350_RS11785